Reactions with no subsystem in Synechocystis sp. PCC 6803
Subsystem of iTM686_biofuels.sbml3 (SystemsBioinformatics/cbmpy), a genome-scale metabolic model of Synechocystis sp. PCC 6803. It holds 16 reactions and 82 genes.

- H+ + 0.5 O2 + NADPH => H2O + NADP+ in the cytosol. Mehler reaction (EC 1.6.3.2), encoded by (sll1521) or (sll0550).
- NADP+ + D-Lactate <=> H+ + NADPH + Pyruvate in the cytosol. MNXR11498 (EC 1.1.1.28), no gene assigned.
- 2-Oxoglutarate + L-Arginine + O2 <=> Succinate + CO2 + L-Hydroxyarginine in the cytosol. L-arginine,2-oxoglutarate:oxygen oxidoreductase (5-hydroxylating) (EC 1.14.11.34), no gene assigned.
- L-Hydroxyarginine <=> Guanidine + 1-Pyrroline-5-carboxylate + H2O in the cytosol. R10082 (EC 1.14.11.34), no gene assigned.
- CO2 + H2O <=> H+ + Bicarbonate in the cytosol. HCO3 equilibration reaction (EC 4.2.1.1), encoded by (slr1347) or (slr0051).
- 2-Oxoglutarate + O2 <=> Ethylene + 3 CO2 + H2O in the cytosol. 2-oxoglutarate dioxygenase (ethylene-forming) (EC 1.13.12.19), no gene assigned.
- 2 Ferrocytochrome c6 [thylakoid lumen] + 2 Oxidized ferredoxin [cytosol] + 2 Photon [cytosol] => 2 Ferricytochrome c6 [thylakoid lumen] + 2 Reduced ferredoxin [cytosol]. photosystem I (ferrocytochrome), encoded by slr1834 and slr1835 and ssl0563 and slr0737 and ssr2831 and sll0819 and smr0004 and sml0008 and (sll0629 or ssr0390) and slr1655 and smr0005.
- H+ + NADP+ + 2 Reduced ferredoxin <=> NADPH + 2 Oxidized ferredoxin in the cytosol. ferredoxin---NADP+ reductase (EC 1.18.1.2), encoded by (sll1382 or slr0150 or slr1828 or ssl0020) and sll0248 and slr1643.
- 2 Plastocyanin(Cu+) [thylakoid lumen] + 2 Oxidized ferredoxin [cytosol] + 2 Photon [cytosol] => 2 Plastocyanin(Cu2+) [thylakoid lumen] + 2 Reduced ferredoxin [cytosol]. photosystem I (plastocyanin), encoded by slr1834 and slr1835 and ssl0563 and slr0737 and ssr2831 and sll0819 and smr0004 and sml0008 and (sll0629 or ssr0390) and slr1655 and smr0005.
- 2 H+ [cytosol] + Plastoquinone [thylakoid lumen] + 2 Reduced ferredoxin [cytosol] => Plastoquinol [thylakoid lumen] + 2 Oxidized ferredoxin [cytosol]. Cyclic Electron Flow (EC 1.18.1.2), encoded by ssr2016.
- Plastoquinol + 0.5 O2 => Plastoquinone + H2O in the thylakoid lumen. cytochrome oxidase bd (plastocianine-8_ 2 protons) (lumen), encoded by slr1379 and slr1380.
- 2 H+ [cytosol] + Plastoquinone [thylakoid lumen] + H2O [thylakoid lumen] + 2 Photon [cytosol] => 2 H+ [thylakoid lumen] + Plastoquinol [thylakoid lumen] + 0.5 O2 [thylakoid lumen]. photosystem II, encoded by sll1867 and slr1181 and slr1311 and sll0849 and slr0927 and slr0906 and sll0851 and ssr3451 and smr0006 and ssl2598 and sml0001 and smr0008 and sml0005 and smr0007 and sml0003 and smr0009 and sll0427 and sll1418 and sll1194 and sll0258 and sll1398 and slr1739 and sml0002 and sml0007 and slr1645.
- 2 H+ [cytosol] + 2 Ferricytochrome c6 [thylakoid lumen] + Plastoquinol [thylakoid lumen] => 4 H+ [thylakoid lumen] + 2 Ferrocytochrome c6 [thylakoid lumen] + Plastoquinone [thylakoid lumen]. cytochrome b6/f complex (EC 1.10.99.1), encoded by sll1317 and slr0342 and sll1182 and sll1316 and slr1185 and slr0343 and sll0199 and smr0010 and ssl3803 and smr0003 and sml0004 and sll1578 and sll1577 and sll1579 and sll1580 and ssl3093 and slr1878 and sll1051 and sll1471 and slr2051 and slr2067 and slr1986 and ssr3383 and sll0928 and slr0335 and slr1459.
- 4 H+ [cytosol] + 2 Ferrocytochrome c6 [thylakoid lumen] + 0.5 O2 [thylakoid lumen] => 2 H+ [thylakoid lumen] + 2 Ferricytochrome c6 [thylakoid lumen] + H2O [thylakoid lumen]. cytochrome c oxidase, synechocystis (2 protons) (EC 1.9.3.1), encoded by (slr1137 or slr2082) and (sll0813 or slr1136) and (slr1138 or slr2083).
- 2 H+ [cytosol] + Plastoquinol [thylakoid lumen] + 2 Plastocyanin(Cu2+) [thylakoid lumen] => 4 H+ [thylakoid lumen] + Plastoquinone [thylakoid lumen] + 2 Plastocyanin(Cu+) [thylakoid lumen]. cytochrome b6/f complex (EC 1.10.99.1), encoded by sll1317 and slr0342 and sll1182 and sll1316 and slr1185 and slr0343 and sll0199 and smr0010 and ssl3803 and smr0003 and sml0004 and sll1578 and sll1577 and sll1579 and sll1580 and ssl3093 and slr1878 and sll1051 and sll1471 and slr2051 and slr2067 and slr1986 and ssr3383 and sll0928 and slr0335 and slr1459.
- 4 H+ [cytosol] + 2 Plastocyanin(Cu+) [thylakoid lumen] + 0.5 O2 [thylakoid lumen] => 2 H+ [thylakoid lumen] + 2 Plastocyanin(Cu2+) [thylakoid lumen] + H2O [thylakoid lumen]. cytochrome c oxidase, synechocystis (2 protons) (EC 1.9.3.1), encoded by (slr1137 or slr2082) and (sll0813 or slr1136) and (slr1138 or slr2083).

Genes: slr1834, slr1835, ssl0563, slr0737, ssr2831, sll0819, smr0004, sml0008, sll0629, ssr0390, slr1655, smr0005, sll1521, sll0550, sll1382, slr0150, slr1828, ssl0020, sll0248, slr1643, slr1379, slr1380, slr1137, slr2082, sll0813, slr1136, slr1138, slr2083, sll1317, slr0342, sll1182, sll1316, slr1185, slr0343, sll0199, smr0010, ssl3803, smr0003, sml0004, sll1578, sll1577, sll1579, sll1580, ssl3093, slr1878, sll1051, sll1471, slr2051, slr2067, slr1986, ssr3383, sll0928, slr0335, slr1459, slr1347, slr0051, ssr2016, sll1867, slr1181, slr1311, sll0849, slr0927, slr0906, sll0851, ssr3451, smr0006, ssl2598, sml0001, smr0008, sml0005, smr0007, sml0003, smr0009, sll0427, sll1418, sll1194, sll0258, sll1398, slr1739, sml0002, sml0007, slr1645